target_model_Cluster02_nrps_t1pks (kaist-sbml/gem): Cofactor and Prosthetic Group Biosynthesis (part 1 of 2)
Organism: an organism or community that the file does not name
199 reactions and 166 genes.

1. 4-amino-4-deoxychorismate synthase (ADCS), EC 2.6.1.85
   L-Glutamine + chorismate => L-Glutamate + 4-amino-4-deoxychorismate  (cytoplasm)
   Genes: XNR_RS15045 or XNR_RS29055

2. 4-aminobenzoate synthase (ADCL), EC 4.1.3.38
   4-amino-4-deoxychorismate => H+ + 4-Aminobenzoate + Pyruvate  (cytoplasm)

3. dihydropteroate synthase (DHPS2), EC 2.5.1.15
   6-hydroxymethyl-dihydropterin pyrophosphate + 4-Aminobenzoate => Diphosphate + Dihydropteroate  (cytoplasm)
   Genes: XNR_RS17045

4. dihydrofolate synthase (DHFS), EC 6.3.2.12, 6.3.2.17
   L-Glutamate + Dihydropteroate + ATP => Phosphate + 7,8-Dihydrofolate + ADP + H+  (cytoplasm)
   Genes: XNR_RS21450

5. dihydrofolate reductase (DHFR), EC 1.5.1.3
   7,8-Dihydrofolate + Nicotinamide adenine dinucleotide phosphate - reduced + H+ <=> 5,6,7,8-Tetrahydrofolate + Nicotinamide adenine dinucleotide phosphate  (cytoplasm)

6. 1-deoxy-D-xylulose 5-phosphate synthase (DXPS), EC 2.2.1.7
   Glyceraldehyde 3-phosphate + Pyruvate + H+ => 1-deoxy-D-xylulose 5-phosphate + CO2  (cytoplasm)
   Genes: XNR_RS03805

7. 1-deoxy-D-xylulose reductoisomerase (DXPRIi), EC 1.1.1.267
   1-deoxy-D-xylulose 5-phosphate + H+ + Nicotinamide adenine dinucleotide phosphate - reduced => 2-C-methyl-D-erythritol 4-phosphate + Nicotinamide adenine dinucleotide phosphate  (cytoplasm)
   Genes: XNR_RS05775

8. 2-C-methyl-D-erythritol 4-phosphate cytidylyltransferase (MEPCT), EC 2.7.7.60
   H+ + 2-C-methyl-D-erythritol 4-phosphate + CTP => 4-(cytidine 5'-diphospho)-2-C-methyl-D-erythritol + Diphosphate  (cytoplasm)
   Genes: XNR_RS12740

9. 4-(cytidine 5'-diphospho)-2-C-methyl-D-erythritol kinase (CDPMEK), EC 2.7.1.148
   4-(cytidine 5'-diphospho)-2-C-methyl-D-erythritol + ATP => H+ + ADP + 2-phospho-4-(cytidine 5'-diphospho)-2-C-methyl-D-erythritol  (cytoplasm)
   Genes: XNR_RS10350

10. 2-C-methyl-D-erythritol 2,4-cyclodiphosphate synthase (MECDPS), EC 4.6.1.12
   2-phospho-4-(cytidine 5'-diphospho)-2-C-methyl-D-erythritol => 2-C-methyl-D-erythritol 2,4-cyclodiphosphate + CMP  (cytoplasm)
   Genes: XNR_RS12735

11. 2C-methyl-D-erythritol 2,4 cyclodiphosphate dehydratase (MECDPDH2)
   2-C-methyl-D-erythritol 2,4-cyclodiphosphate + Nicotinamide adenine dinucleotide - reduced => H2O + 1-hydroxy-2-methyl-2-(E)-butenyl 4-diphosphate + Nicotinamide adenine dinucleotide  (cytoplasm)
   Genes: XNR_RS05765

12. 1-hydroxy-2-methyl-2-(E)-butenyl 4-diphosphate reductase (dmpp) (DMPPS), EC 1.17.1.2
   Nicotinamide adenine dinucleotide - reduced + 1-hydroxy-2-methyl-2-(E)-butenyl 4-diphosphate + H+ => H2O + Dimethylallyl diphosphate + Nicotinamide adenine dinucleotide  (cytoplasm)
   Genes: XNR_RS20520

13. dimethylallyltranstransferase (DMATT), EC 2.5.1.1
   Isopentenyl diphosphate + Dimethylallyl diphosphate => Diphosphate + Geranyl diphosphate  (cytoplasm)
   Genes: XNR_RS28185 or XNR_RS07705 or XNR_RS01315 or XNR_RS28980

14. geranyltranstransferase (GRTT), EC 2.5.1.10
   Isopentenyl diphosphate + Geranyl diphosphate => Diphosphate + Farnesyl diphosphate  (cytoplasm)
   Genes: XNR_RS28185 or XNR_RS07705 or XNR_RS01315 or XNR_RS28980

15. farnesyltranstransferase (FRTT), EC 2.5.1.29
   Isopentenyl diphosphate + Farnesyl diphosphate => Diphosphate + Geranylgeranyl diphosphate  (cytoplasm)
   Genes: XNR_RS28185 or XNR_RS07705 or XNR_RS01315 or XNR_RS28980

16. geranylgeranyltranstransferase (GGTT), EC 2.5.1.81
   Isopentenyl diphosphate + Geranylgeranyl diphosphate => all-trans-Pentaprenyl diphosphate + Diphosphate  (cytoplasm)
   Genes: XNR_RS18100

17. trans-pentaprenyltranstransferase (PENTT)
   Isopentenyl diphosphate + all-trans-Pentaprenyl diphosphate => Diphosphate + all-trans-Hexaprenyl diphosphate  (cytoplasm)
   Genes: XNR_RS18100

18. trans-hexaprenyltranstransferase (HEXTT), EC 2.5.1.-
   Isopentenyl diphosphate + all-trans-Hexaprenyl diphosphate => all-trans-Heptaprenyl diphosphate + Diphosphate  (cytoplasm)
   Genes: XNR_RS18100

19. trans-hexaprenyltranstransferase (HEPTT)
   all-trans-Heptaprenyl diphosphate + Isopentenyl diphosphate => Diphosphate + all-trans-Octaprenyl diphosphate  (cytoplasm)
   Genes: XNR_RS18100

20. trans-octaprenyltranstransferase (OCTTT)
   all-trans-Octaprenyl diphosphate + Isopentenyl diphosphate => Diphosphate + all-trans-Nonaprenyl diphosphate  (cytoplasm)
   Genes: XNR_RS18100

21. 1,4-dihydroxy-2-naphthoate nonaprenyltransferase (DHNANT4)
   all-trans-Nonaprenyl diphosphate + 1,4-Dihydroxy-2-naphthoate + H+ => Diphosphate + CO2 + 2-Demethylmenaquinol 9  (cytoplasm)

22. S-adenosylmethione:2-demthylmenaquinole methyltransferase (menaquinone 9) (AMMQLT9)
   S-Adenosyl-L-methionine + 2-Demethylmenaquinol 9 => Menaquinol 9 + H+ + S-Adenosyl-L-homocysteine  (cytoplasm)
   Genes: XNR_RS17960

23. Heme O synthase (HEMEOS), EC 2.5.1.-
   H2O + Protoheme + Farnesyl diphosphate => Diphosphate + Heme O  (cytoplasm)
   Genes: XNR_RS24420

24. Heme A synthase (HEMEAS), EC 1.3
   H2O + Heme O => Heme A + 4 H+  (cytoplasm)
   Genes: XNR_RS24435

25. Undecaprenyl diphosphate synthase (UDCPDPS), EC 2.5.1, 2.5.1.31, 2.5.1.
   8 Isopentenyl diphosphate + Farnesyl diphosphate => 8 Diphosphate + Undecaprenyl diphosphate  (cytoplasm)
   Genes: XNR_RS20370 or XNR_RS21860

26. isopentenyl-diphosphate D-isomerase (IPDDI), EC 5.3.3.2
   Isopentenyl diphosphate <=> Dimethylallyl diphosphate  (cytoplasm)
   Genes: XNR_RS01375

27. 1-hydroxy-2-methyl-2-(E)-butenyl 4-diphosphate reductase (ipdp) (IPDPS), EC 1.17.1.2
   Nicotinamide adenine dinucleotide - reduced + 1-hydroxy-2-methyl-2-(E)-butenyl 4-diphosphate + H+ => H2O + Nicotinamide adenine dinucleotide + Isopentenyl diphosphate  (cytoplasm)
   Genes: XNR_RS20520

28. thiazole phosphate synthesis (THZPSN3)
   1-deoxy-D-xylulose 5-phosphate + H+ + ATP + Nicotinamide adenine dinucleotide phosphate - reduced + IscS with bound sulfur + dehydroglycine => Diphosphate + CO2 + Nicotinamide adenine dinucleotide phosphate + 2 H2O + 4-Methyl-5-(2-phosphoethyl)-thiazole + AMP + IscS sulfur acceptor protein  (cytoplasm)
   Genes: SCO2108 and XNR_RS23390 and XNR_RS06665

29. thiamine-phosphate diphosphorylase (TMPPP), EC 2.5.1.3
   2-Methyl-4-amino-5-hydroxymethylpyrimidine diphosphate + H+ + 4-Methyl-5-(2-phosphoethyl)-thiazole => Diphosphate + Thiamin monophosphate  (cytoplasm)
   Genes: XNR_RS23645

30. thiamine-phosphate kinase (TMPK), EC 2.7.4.16
   ATP + Thiamin monophosphate => ADP + Thiamine diphosphate  (cytoplasm)
   Genes: XNR_RS06175

31. ISC/NIF Cysteine desulfuration (ICYSDS)
   IscS sulfur acceptor protein + L-Cysteine => L-Alanine + IscS with bound sulfur  (cytoplasm)
   Genes: XNR_RS23390 or XNR_RS06665

32. alanine transaminase (ALATA_L2)
   L-Alanine + Pyridoxal 5'-phosphate => Pyridoxamine 5'-phosphate + Pyruvate  (cytoplasm)
   Genes: XNR_RS00430 or XNR_RS06735

33. pyridoxamine 5'-phosphate oxidase (PYAM5PO), EC 1.4.3.5
   Pyridoxamine 5'-phosphate + H2O + O2 => Hydrogen peroxide + Ammonium + Pyridoxal 5'-phosphate  (cytoplasm)
   Genes: XNR_RS11260

34. D-alanine transaminase (ALATA_D2)
   Pyridoxal 5'-phosphate + D-Alanine => Pyruvate + Pyridoxamine 5'-phosphate  (cytoplasm)
   Genes: XNR_RS00430 or XNR_RS06735

35. 8-amino-7-oxononanoate synthase (AOXSr2), EC 2.3.1.47
   Pimeloyl-[acyl-carrier protein] + L-Alanine => acyl carrier protein + CO2 + 8-Amino-7-oxononanoate  (cytoplasm)
   Genes: XNR_RS27585 or XNR_RS29345 or XNR_RS00095

36. adenosylmethionine-8-amino-7-oxononanoate transaminase (AMAOTr), EC 2.6.1.62
   8-Amino-7-oxononanoate + S-Adenosyl-L-methionine <=> S-Adenosyl-4-methylthio-2-oxobutanoate + 7,8-Diaminononanoate  (cytoplasm)
   Genes: XNR_RS13715 or XNR_RS19335 or XNR_RS27575 or XNR_RS05895

37. dethiobiotin synthase (DBTS), EC 6.3.3.3
   CO2 + ATP + 7,8-Diaminononanoate => ADP + Dethiobiotin + 3 H+ + Phosphate  (cytoplasm)
   Genes: XNR_RS27570

38. Biotin synthase (BTS5)
   S-Adenosyl-L-methionine + Dethiobiotin + [2Fe-2S] iron-sulfur cluster => L-Methionine + [2Fe-1S] desulfurated iron-sulfur cluster + H+ + Biotin + 5'-Deoxyadenosine  (cytoplasm)
   Genes: XNR_RS27580

39. SUF [2Fe-2S] regeneration (S2FE2SR)
   H2O + [2Fe-1S] desulfurated iron-sulfur cluster + SufBCD scaffold complex + ATP + SufSE with bound sulfur => 5 H+ + Phosphate + SufBCD with bound [2Fe-2S] cluster + SufSE sulfur acceptor complex + ADP  (cytoplasm)
   Genes: XNR_RS23445 and XNR_RS24475 and XNR_RS24470 and XNR_RS24460 and XNR_RS24455

40. SUF [2Fe-2S] Synthesis II (S2FE2SS2)
   H2O + 2 Fe2+ + SufBCD with bound [2Fe-2S] cluster + ATP + Flavin adenine dinucleotide reduced + 2 SufSE with bound sulfur => Phosphate + Flavin adenine dinucleotide oxidized + ADP + 7 H+ + 2 SufSE sulfur acceptor complex + SufBCD with two bound [2Fe-2S] clusters  (cytoplasm)
   Genes: XNR_RS23445 and XNR_RS24475 and XNR_RS24470 and XNR_RS24460 and XNR_RS24455

41. SUF [4Fe-4S] Reduction (S4FE4SR)
   2 H+ + Flavin adenine dinucleotide reduced + SufBCD with two bound [2Fe-2S] clusters => SufBCD with bound [4Fe-4S] cluster + Flavin adenine dinucleotide oxidized  (cytoplasm)
   Genes: XNR_RS24470 and XNR_RS24460 and XNR_RS24455

42. SUF [4Fe-4S] Transfer (S4FE4ST)
   SufBCD with bound [4Fe-4S] cluster + 4 H+ => [4Fe-4S] iron-sulfur cluster + SufBCD scaffold complex  (cytoplasm)
   Genes: XNR_RS24470 and XNR_RS24460 and XNR_RS24455

43. Lipoate synthase (LIPOS)
   octanoate (protein bound) + 2 S-Adenosyl-L-methionine + Nicotinamide adenine dinucleotide + [4Fe-4S] iron-sulfur cluster => 2 L-Methionine + Nicotinamide adenine dinucleotide - reduced + 2 Fe2+ + 2 5'-Deoxyadenosine + [2Fe-2S] iron-sulfur cluster + lipoate (protein bound)  (cytoplasm)
   Genes: XNR_RS23215

44. 5'-deoxyadenosine nuclosidase (5DOAN)
   H2O + 5'-Deoxyadenosine => Adenine + 5'-deoxyribose  (cytoplasm)

45. Ferrochelatase (FCLT), EC 4.99.1.1
   Fe2+ + Protoporphyrin => Protoheme + 2 H+  (cytoplasm)
   Genes: XNR_RS05015

46. SUF [2Fe-2S] Synthesis (S2FE2SS)
   H2O + Flavin adenine dinucleotide reduced + 2 SufSE with bound sulfur + 2 Fe2+ + ATP + SufBCD scaffold complex => Phosphate + 2 SufSE sulfur acceptor complex + Flavin adenine dinucleotide oxidized + 7 H+ + SufBCD with bound [2Fe-2S] cluster + ADP  (cytoplasm)
   Genes: XNR_RS23445 and XNR_RS24475 and XNR_RS24470 and XNR_RS24460 and XNR_RS24455

47. SUF [2Fe-2S] Transfer (S2FE2ST)
   SufBCD with bound [2Fe-2S] cluster + 4 H+ => SufBCD scaffold complex + [2Fe-2S] iron-sulfur cluster  (cytoplasm)
   Genes: XNR_RS24470 and XNR_RS24460 and XNR_RS24455

48. SUF Cysteine desulfuration (SCYSDS)
   SufSE sulfur acceptor complex + L-Cysteine => L-Alanine + SufSE with bound sulfur  (cytoplasm)
   Genes: XNR_RS23445 or XNR_RS24475

49. sirohydrochlorin ferrochelatase (SHCHF), EC 4.99.1.4
   sirohydrochlorin + Fe2+ => Siroheme + 3 H+  (cytoplasm)
   Genes: XNR_RS26250

50. biotin-[acetyl-CoA-carboxylase] ligase (BACCL), EC 6.2.1.11, 6.3.4.10, 6.3.4.11
   H+ + Biotin + ATP => Diphosphate + Biotinyl-5'-AMP  (cytoplasm)
   Genes: XNR_RS19925

51. acyl-carrier-protein phosphodiesterase (ACPpds), EC 3.1.4.14
   H2O + acyl carrier protein => Pantetheine 4'-phosphate + H+ + apoprotein  (cytoplasm)
   Genes: XNR_RS15095

52. acyl-carrier protein synthase (ACPS1), EC 2.7.8.7
   apoprotein + Coenzyme A => acyl carrier protein + H+ + Adenosine 3',5'-bisphosphate  (cytoplasm)
   Genes: XNR_RS18690

53. pantetheine-phosphate adenylyltransferase (PTPATi), EC 2.7.7.3
   Pantetheine 4'-phosphate + H+ + ATP => Diphosphate + Dephospho-CoA  (cytoplasm)
   Genes: XNR_RS06145

54. dephospho-CoA kinase (DPCOAK), EC 2.7.1.24
   ATP + Dephospho-CoA => H+ + ADP + Coenzyme A  (cytoplasm)
   Genes: XNR_RS24200

55. MoaD sulfuration (nadh, assumed) (MOADSUx)
   Nicotinamide adenine dinucleotide - reduced + MoaD Protein with bound AMP + IscS with bound sulfur => MoaD Protein with thiocarboxylate + AMP + Nicotinamide adenine dinucleotide + IscS sulfur acceptor protein  (cytoplasm)
   Genes: XNR_RS07955 and XNR_RS00585 and XNR_RS23390 and XNR_RS06665

56. molybdopterin synthase (MPTS)
   2 MoaD Protein with thiocarboxylate + Cu2+ + cyclic pyranopterin monophosphate => 2 MoaD Protein with carboxylate + molybdopterin + 5 H+  (cytoplasm)
   Genes: XNR_RS07955 or XNR_RS00585

57. molybdopterin synthase sulfurylase (MPTSS)
   MoaD Protein with carboxylate + H+ + ATP => MoaD Protein with bound AMP + Diphosphate  (cytoplasm)
   Genes: XNR_RS08070 or XNR_RS02885

58. molybdopterin adenylyltransferase (MPTAT), EC 2.7.7.75
   ATP + H+ + molybdopterin => Diphosphate + adenylated molybdopterin  (cytoplasm)
   Genes: XNR_RS10555

59. bis-molybdenum cofactor synthase (BMOCOS)
   molybdenum cofactor + adenylated molybdopterin => AMP + bis-molybdenum cofactor + Cu2+  (cytoplasm)
   Genes: XNR_RS10565

60. bis-molybdopterin guanine dinucleotide synthase (single GDP) (BMOGDS1)
   GTP + bis-molybdenum cofactor + H+ => Diphosphate + bis-molybdopterin mono-guanine dinucleotide  (cytoplasm)
   Genes: XNR_RS15160

61. bis-molybdopterin guanine dinucleotide synthase (BMOGDS2)
   bis-molybdopterin mono-guanine dinucleotide + GTP + H+ => Diphosphate + bis-molybdopterin guanine dinucleotide  (cytoplasm)
   Genes: XNR_RS15160

62. tungsten bispterin cofactor synthase (BWCOS)
   adenylated molybdopterin + tungsten binding cofactor => AMP + tungsten bispterin cofactor + Cu2+  (cytoplasm)
   Genes: XNR_RS10565

63. tungsten bispterin guanine dinucleotide synthase (single GDP) (BWCOGDS1)
   tungsten bispterin cofactor + GTP + H+ => tungsten bispterin cofactor mono-guanine dinucleotide + Diphosphate  (cytoplasm)
   Genes: XNR_RS15160

64. tungsten bispterin guanine dinucleotide synthase (BWCOGDS2)
   GTP + tungsten bispterin cofactor mono-guanine dinucleotide + H+ => tungsten bispterin cofactor guanine dinucleotide + Diphosphate  (cytoplasm)
   Genes: XNR_RS15160

65. molybdenum cofactor synthase (MOCOS)
   Molybdate + 2 H+ + adenylated molybdopterin => H2O + molybdenum cofactor + AMP + Cu2+  (cytoplasm)
   Genes: XNR_RS10565

66. molybdopterin guanine dinucleotide synthase (MOGDS)
   molybdenum cofactor + H+ + GTP => Diphosphate + molybdopterin guanine dinucleotide  (cytoplasm)
   Genes: XNR_RS15160

67. tungsten pterin cofactor synthase (WCOS)
   tungstate + adenylated molybdopterin + 2 H+ => tungsten binding cofactor + Cu2+ + AMP + H2O  (cytoplasm)
   Genes: XNR_RS10565

68. Glutamyl-tRNA synthetase (GLUTRS), EC 6.1.1, 6.1.1.17, 6.1.1.24
   tRNA (Glu) + L-Glutamate + ATP => Diphosphate + AMP + L-Glutamyl-tRNA(Glu)  (cytoplasm)
   Genes: XNR_RS06280

69. glutamyl-tRNA reductase (GLUTRR), EC 1.2.1.70
   H+ + Nicotinamide adenine dinucleotide phosphate - reduced + L-Glutamyl-tRNA(Glu) => tRNA (Glu) + L-Glutamate 1-semialdehyde + Nicotinamide adenine dinucleotide phosphate  (cytoplasm)
   Genes: XNR_RS17505

70. glutamate-1-semialdehyde aminotransferase (G1SAT), EC 5.4.3.8
   L-Glutamate 1-semialdehyde <=> 5-Amino-4-oxopentanoate  (cytoplasm)
   Genes: XNR_RS17625

71. porphobilinogen synthase (PPBNGS), EC 4.2.1.24
   2 5-Amino-4-oxopentanoate => 2 H2O + H+ + Porphobilinogen  (cytoplasm)
   Genes: XNR_RS17520

72. hydroxymethylbilane synthase (HMBS), EC 2.5.1.61, 4.3.1.8
   H2O + 4 Porphobilinogen => 4 Ammonium + Hydroxymethylbilane  (cytoplasm)
   Genes: XNR_RS17510

73. uroporphyrinogen-III synthase (UPP3S), EC 4.2.1.75
   Hydroxymethylbilane => H2O + Uroporphyrinogen III  (cytoplasm)
   Genes: XNR_RS17515

74. uroporphyrinogen methyltransferase (UPP3MT), EC 2.1.1.107
   2 S-Adenosyl-L-methionine + Uroporphyrinogen III => H+ + 2 S-Adenosyl-L-homocysteine + dihydrosirohydrochlorin  (cytoplasm)
   Genes: XNR_RS26250

75. precorrin-2 C20-methyltransferase (PC20M), EC 2.1.1.130
   S-Adenosyl-L-methionine + dihydrosirohydrochlorin => S-Adenosyl-L-homocysteine + Precorrin 3A + H+  (cytoplasm)
   Genes: SCO1853

76. precorrin-3B synthase (PC3BS)
   Precorrin 3A + H+ + 0.5 O2 => Precorrin 3B  (cytoplasm)

77. precorrin-3B C17-methyltransferase (PC17M), EC 2.1.1.131
   Precorrin 3B + S-Adenosyl-L-methionine => Precorrin 4 + 3 H+ + S-Adenosyl-L-homocysteine  (cytoplasm)
   Genes: XNR_RS23125

78. precorrin-4 C11-methyltransferase (PC11M), EC 2.1.1.133
   S-Adenosyl-L-methionine + Precorrin 4 => H+ + S-Adenosyl-L-homocysteine + Precorrin 5  (cytoplasm)
   Genes: XNR_RS23135

79. precorrin-6A synthase (PC6AS)
   H2O + S-Adenosyl-L-methionine + Precorrin 5 => Acetate + S-Adenosyl-L-homocysteine + Precorrin 6A + H+  (cytoplasm)
   Genes: XNR_RS27860

80. precorrin-6A reductase (PC6AR), EC 1.3.1.54
   Nicotinamide adenine dinucleotide phosphate - reduced + Precorrin 6A + H+ => Precorrin 6B + Nicotinamide adenine dinucleotide phosphate  (cytoplasm)
   Genes: XNR_RS23130

81. precorrin-6Y C5,15-methyltransferase (decarboxylating) (PC6YM), EC 2.1.1.132
   Precorrin 6B + 2 S-Adenosyl-L-methionine => CO2 + 2 S-Adenosyl-L-homocysteine + Precorrin 8 + 2 H+  (cytoplasm)
   Genes: XNR_RS26240

82. precorrin-8X methylmutase (PC8XM), EC 5.4.99.61
   H+ + Precorrin 8 => Hydrogenobyrinate  (cytoplasm)
   Genes: XNR_RS23120

83. hydrogenobyrinic acid a,c-diamide synthase (glutamine-hydrolysing) (HBADAS)
   H2O + 2 L-Glutamine + 2 ATP + Hydrogenobyrinate => Diphosphate + 2 L-Glutamate + 2 ADP + 2 H+ + Hydrogenobyrinate a,c diamide  (cytoplasm)
   Genes: XNR_RS24610

84. O-Phospho-4-hydroxy-L-threonine:2-oxoglutarate aminotransferase (OHPBAT), EC 2.6.1.52
   L-Glutamate + 2-Oxo-3-hydroxy-4-phosphobutanoate <=> 2-Oxoglutarate + O-Phospho-4-hydroxy-L-threonine  (cytoplasm)
   Genes: XNR_RS11375

85. 4-Hydroxy-L-threonine synthase (4HTHRS), EC 4.2.3, 4.2.3.1
   H2O + O-Phospho-4-hydroxy-L-threonine => Phosphate + 4-Hydroxy-L-threonine  (cytoplasm)
   Genes: XNR_RS07330 or XNR_RS11895

86. cobaltochelatase (COCHL), EC 6.6.1.2
   H2O + Co2+ + ATP + Hydrogenobyrinate a,c diamide => Phosphate + Cob(II)yrinate a,c diamide + 2 H+ + ADP  (cytoplasm)
   Genes: XNR_RS23110

87. cob(II)yrinic acid a,c-diamide reductase (CYRDAR)
   Nicotinamide adenine dinucleotide - reduced + 2 Cob(II)yrinate a,c diamide => Nicotinamide adenine dinucleotide + 2 Cob(I)yrinate a,c diamide + H+  (cytoplasm)

88. cob(I)yrinic acid a,c-diamide adenosyltransferase (CYRDAAT), EC 2.5.1.17
   Cob(I)yrinate a,c diamide + ATP + H+ => Inorganic triphosphate + Adenosyl cobyrinate diamide  (cytoplasm)
   Genes: XNR_RS24615

89. adenosylcobyric acid synthase (glutamine-hydrolysing) (ADCYRS), EC 6.3.5.10
   Adenosyl cobyrinate diamide + 4 L-Glutamine + 4 H2O + 4 ATP => 4 Phosphate + adenosyl-cobyric acid + 4 L-Glutamate + 4 H+ + 4 ADP  (cytoplasm)
   Genes: XNR_RS24625

90. adenosylcobinamide-phosphate synthase (ADCPS1), EC 6.3.1.10
   adenosyl-cobyric acid + 1-Aminopropan-2-ol + ATP => Phosphate + Adenosyl cobinamide + H+ + ADP  (cytoplasm)
   Genes: XNR_RS24630

91. Adenosyl cobinamide kinase (ADOCBIK), EC 2.7.1.156
   ATP + Adenosyl cobinamide => H+ + Adenosyl cobinamide phosphate + ADP  (cytoplasm)
   Genes: XNR_RS23315

92. Adenosyl cobinamide phosphate guanyltransferase (ACBIPGT), EC 2.7.7.62
   GTP + Adenosyl cobinamide phosphate + H+ => Diphosphate + Adenosine-GDP-cobinamide  (cytoplasm)
   Genes: XNR_RS23315

93. Adenosylcobalamin 5'-phosphate synthase (ADOCBLS), EC 2.7.8.26
   Adenosine-GDP-cobinamide + N1-(alpha-D-ribosyl)-5,6-dimethylbenzimidazole => Adenosylcobalamin + GMP + H+  (cytoplasm)
   Genes: XNR_RS23295

94. Cobinamide adenyltransferase (CBIAT), EC 2.5.1.17
   Cobinamide + H+ + ATP <=> Inorganic triphosphate + Adenosyl cobinamide  (cytoplasm)
   Genes: XNR_RS24615

95. adenosylcobinamide-phosphate synthase (ADCPS2), EC 6.3.1.10
   adenosyl-cobyric acid + ATP + D-1-Aminopropan-2-ol O-phosphate => Phosphate + H+ + ADP + Adenosyl cobinamide phosphate  (cytoplasm)
   Genes: XNR_RS24630

96. sirohydrochlorin dehydrogenase (NAD) (SHCHD2), EC 1.3.1.76
   Nicotinamide adenine dinucleotide + dihydrosirohydrochlorin => Nicotinamide adenine dinucleotide - reduced + H+ + sirohydrochlorin  (cytoplasm)
   Genes: XNR_RS26250

97. uroporphyrinogen decarboxylase (uroporphyrinogen III) (UPPDC1), EC 4.1.1.37
   Uroporphyrinogen III + 4 H+ => Coproporphyrinogen III + 4 CO2  (cytoplasm)
   Genes: XNR_RS03755

98. Oxygen Independent coproporphyrinogen-III oxidase (CPPPGO2), EC 1.3.98.3, 1.3.99.22
   2 S-Adenosyl-L-methionine + Coproporphyrinogen III => 2 L-Methionine + 2 CO2 + Protoporphyrinogen IX + 2 5'-Deoxyadenosine  (cytoplasm)
   Genes: XNR_RS21680

99. protoporphyrinogen oxidase (aerobic) (PPPGO), EC 1.3.3.4
   Protoporphyrinogen IX + 1.5 O2 => Protoporphyrin + 3 H2O  (cytoplasm)
   Genes: XNR_RS03740

100. 4-amino-5-hydroxymethyl-2-methylpyrimidine synthetase (AHMMPS)
   2 H+ + 5-amino-1-(5-phospho-D-ribosyl)imidazole => Glycolaldehyde + Phosphate + 4-Amino-5-hydroxymethyl-2-methylpyrimidine  (cytoplasm)
   Genes: XNR_RS14590

101. hydroxymethylpyrimidine kinase (ATP) (HMPK1), EC 2.7.1.49
   4-Amino-5-hydroxymethyl-2-methylpyrimidine + ATP => 4-Amino-2-methyl-5-phosphomethylpyrimidine + ADP + H+  (cytoplasm)
   Genes: XNR_RS06170

102. phosphomethylpyrimidine kinase (PMPK), EC 2.7.4.7
   ATP + 4-Amino-2-methyl-5-phosphomethylpyrimidine => ADP + 2-Methyl-4-amino-5-hydroxymethylpyrimidine diphosphate  (cytoplasm)
   Genes: XNR_RS06170